A KEGG organism pathway
Organism: Amycolatopsis sp. FBCC-B4732 (Prokaryotes > Bacteria > Actinomycetota > Amycolatopsis)
Projected from a reference pathway through KEGG orthologs, so not all of it need apply to this organism.
Only part of this genome's gene assignments is listed here.

Reactions:
epsilon-Caprolactone => 6-Hydroxyhexanoic acid. epsilon-Caprolactone + H2O <=> 6-Hydroxyhexanoic acid (R03751, EC 3.1.1.17). Catalysed by gluconolactonase: MUY14_27475.
5-Carboxy-2-pentenoyl-CoA => (3S)-3-Hydroxyadipyl-CoA. 5-Carboxy-2-pentenoyl-CoA + H2O <=> (3S)-3-Hydroxyadipyl-CoA (R06942, EC 4.2.1.17). Catalysed by enoyl-CoA hydratase: MUY14_28445, MUY14_33870; 3-hydroxyacyl-CoA dehydrogenase / enoyl-CoA hydratase / 3-hydroxybutyryl-CoA epimerase: MUY14_44845.
(3S)-3-Hydroxyadipyl-CoA => 3-Oxoadipyl-CoA. (3S)-3-Hydroxyadipyl-CoA + NAD+ <=> 3-Oxoadipyl-CoA + NADH + H+ (R06941, EC 1.1.1.35). Catalysed by 3-hydroxyacyl-CoA dehydrogenase / enoyl-CoA hydratase / 3-hydroxybutyryl-CoA epimerase: MUY14_44845.

The pathway described above: Caprolactam degradation - Amycolatopsis sp. FBCC-B4732
KEGG pathway aprt00930
Class: Metabolism > Xenobiotics biodegradation and metabolism
